Porphyrin metabolism - Lacticaseibacillus paracasei subsp. paracasei 8700:2
KEGG pathway lpi00860
Organism: Lacticaseibacillus paracasei subsp. paracasei 8700:2 (Prokaryotes > Bacteria > Bacilli > Lacticaseibacillus)
Genes are placed on KEGG's reference pathway by orthology. The organism may not use every step.
Class: Metabolism > Metabolism of cofactors and vitamins

Reactions:
- Coproporphyrinogen III => Protoporphyrinogen IX. Coproporphyrinogen III + 2 S-Adenosyl-L-methionine <=> Protoporphyrinogen IX + 2 CO2 + 2 L-Methionine + 2 5'-Deoxyadenosine (R06895, EC 1.3.98.3). Catalysed by oxygen-independent coproporphyrinogen III oxidase: LBPG_00270.
- Protoporphyrin => Heme. Protoporphyrin + Fe2+ <=> Heme + 2 H+ (R00310, EC 4.98.1.1). Catalysed by protoporphyrin/coproporphyrin ferrochelatase: LBPG_01905.
- Cob(II)yrinate a,c diamide => Adenosyl cobyrinate a,c diamide. 2 ATP + 2 Cob(II)yrinate a,c diamide + [Reduced NADPH---hemoprotein reductase] <=> 2 Triphosphate + 2 Adenosyl cobyrinate a,c diamide + [Oxidized NADPH---hemoprotein reductase] (R12184, EC 2.5.1.17). Catalysed by cob(I)alamin adenosyltransferase: LBPG_02203.
- Coproporphyrin III => Fe-coproporphyrin III. Fe-coproporphyrin III + 2 H+ <=> Coproporphyrin III + Fe2+ (R11329, EC 4.99.1.9). Catalysed by protoporphyrin/coproporphyrin ferrochelatase: LBPG_01905.
- Cob(I)yrinate a,c diamide => Adenosyl cobyrinate a,c diamide. Cob(I)yrinate a,c diamide + ATP <=> Adenosyl cobyrinate a,c diamide + Triphosphate (R05220, EC 2.5.1.17). Catalysed by cob(I)alamin adenosyltransferase: LBPG_02203.
- Cob(I)alamin => Cobamide coenzyme. ATP + Cob(I)alamin <=> Triphosphate + Cobamide coenzyme (R01492, EC 2.5.1.17). Catalysed by cob(I)alamin adenosyltransferase: LBPG_02203.
- Cobinamide => Adenosyl cobinamide. ATP + Cobinamide <=> Triphosphate + Adenosyl cobinamide (R07268, EC 2.5.1.17). Catalysed by cob(I)alamin adenosyltransferase: LBPG_02203.
